Metabolic pathways - Caloenas nicobarica (Nicobar pigeon) (part 9 of 12)
KEGG pathway cnic01100
Organism: Caloenas nicobarica (Nicobar pigeon) (Eukaryotes > Animals > Birds > other Neoaves)
Projected from a reference pathway through KEGG orthologs, so not all of it need apply to this organism.
Only part of this genome's gene assignments is listed here.

## Further reactions
- Links Enzyme N6-(lipoyl)lysine + 4-Methyl-2-oxopentanoate and [Dihydrolipoyllysine-residue (2-methylpropanoyl)transferase] S-(3-methylbutanoyl)dihydrolipoyllysine. 4-Methyl-2-oxopentanoate + Enzyme N6-(lipoyl)lysine <=> [Dihydrolipoyllysine-residue (2-methylpropanoyl)transferase] S-(3-methylbutanoyl)dihydrolipoyllysine + CO2 (R01702, EC 1.2.4.4). Catalysed by 2-oxoisovalerate dehydrogenase E1 component subunit alpha: BCKDHA; 2-oxoisovalerate dehydrogenase E1 component subunit beta: BCKDHB.
- L-Arginine <=> N(omega)-Hydroxyarginine. L-Arginine + Oxygen + NADPH + H+ <=> N(omega)-Hydroxyarginine + NADP+ + H2O (R00558, EC 1.14.13.39). Catalysed by nitric-oxide synthase, brain: NOS1 (135995446); nitric-oxide synthase, inducible: NOS2 (135995542); nitric-oxide synthase, endothelial: NOS3 (135986195).
- N(omega)-Hydroxyarginine <=> Nitric oxide. NADPH + 2 N(omega)-Hydroxyarginine + 2 Oxygen + H+ <=> NADP+ + 2 Nitric oxide + 2 L-Citrulline + 2 H2O (R00111, EC 1.14.13.39). Catalysed by nitric-oxide synthase, brain: NOS1; nitric-oxide synthase, inducible: NOS2; nitric-oxide synthase, endothelial: NOS3.
- 4-Guanidinobutanoate <=> 4-Aminobutanoate. L-Arginine + 4-Aminobutanoate <=> L-Ornithine + 4-Guanidinobutanoate (R01989, EC 2.1.4.1). Catalysed by glycine amidinotransferase: GATM.
- 4-Aminobutanoate <=> Homocarnosine. ATP + L-Histidine + 4-Aminobutanoate <=> ADP + Orthophosphate + Homocarnosine (R01991, EC 6.3.2.11). Catalysed by carnosine synthase: CARNS1.
- 4-Aminobutanoate <=> Homocarnosine. Homocarnosine + H2O <=> 4-Aminobutanoate + L-Histidine (R01992, EC 3.4.13.18, 3.4.13.20). Catalysed by beta-Ala-His dipeptidase: 135985021; cytosolic nonspecific dipeptidase: CNDP2.
- 4-Guanidinobutanoate <=> 4-Aminobutanoate. 4-Guanidinobutanoate + H2O <=> 4-Aminobutanoate + Urea (R01990, EC 3.5.3.7). Catalysed by taurocyamine/4-guanidinobutanoate/3-guanidinopropanoate hydrolase: AGMAT (135997584).
- D-Arginine <=> 5-Guanidino-2-oxopentanoate. D-Arginine + H2O + Oxygen <=> 5-Guanidino-2-oxopentanoate + Ammonia + Hydrogen peroxide (R02923, EC 1.4.3.3). Catalysed by D-amino-acid oxidase: DAO.
- L-Citrulline <=> L-Arginine. 2 L-Arginine + 4 Oxygen + 3 NADPH + 3 H+ <=> 2 Nitric oxide + 2 L-Citrulline + 3 NADP+ + 4 H2O (R00557, EC 1.14.13.39). Catalysed by nitric-oxide synthase, brain: NOS1; nitric-oxide synthase, inducible: NOS2; nitric-oxide synthase, endothelial: NOS3.
- Pyridoxal phosphate <=> Pyridoxamine phosphate. Pyridoxamine phosphate + H2O + Oxygen <=> Pyridoxal phosphate + Ammonia + Hydrogen peroxide (R00277, EC 1.4.3.5). Catalysed by pyridoxamine 5'-phosphate oxidase: PNPO.
- Pyridoxamine phosphate <=> Pyridoxamine. ATP + Pyridoxamine <=> ADP + Pyridoxamine phosphate (R02493, EC 2.7.1.35). Catalysed by pyridoxine kinase: PDXK.
- Pyridoxamine phosphate <=> Pyridoxamine. Pyridoxamine + Orthophosphate <=> Pyridoxamine phosphate + H2O (R02494, EC 3.1.3.74). Catalysed by pyridoxal phosphatase: PDXP; pyridoxal phosphate phosphatase PHOSPHO2: PHOSPHO2.
- D-Gluconic acid <=> 6-Phospho-D-gluconate. ATP + D-Gluconic acid <=> ADP + 6-Phospho-D-gluconate (R01737, EC 2.7.1.12). Catalysed by gluconokinase: IDNK (136001812).
- Tryptamine <=> Indole-3-acetaldehyde. Tryptamine + H2O + Oxygen <=> Indole-3-acetaldehyde + Ammonia + Hydrogen peroxide (R02173, EC 1.4.3.22). Catalysed by diamine oxidase: AOC1 (135986199).
- Pregnenolone <=> 3beta-Hydroxypregn-5-en-20-one sulfate. Pregnenolone + Sulfate <=> 3beta-Hydroxypregn-5-en-20-one sulfate + H2O (R08942, EC 3.1.6.2). Catalysed by steryl-sulfatase: STS.
- Pregnenolone <=> 3beta-Hydroxypregn-5-en-20-one sulfate. Pregnenolone + 3'-Phosphoadenylyl sulfate <=> 3beta-Hydroxypregn-5-en-20-one sulfate + Adenosine 3',5'-bisphosphate (R08978, EC 2.8.2.2). Catalysed by alcohol sulfotransferase: SULT2B1.
- 17alpha-Hydroxyprogesterone <=> Androstenedione. 17alpha-Hydroxyprogesterone + [Reduced NADPH---hemoprotein reductase] + Oxygen <=> Androstenedione + Acetate + [Oxidized NADPH---hemoprotein reductase] + H2O (R08518, EC 1.14.14.32). Catalysed by steroid 17alpha-monooxygenase / 17alpha-hydroxyprogesterone deacetylase: 135990797.
- Androstenedione <=> 11beta-Hydroxyandrost-4-ene-3,17-dione. 2 Reduced adrenal ferredoxin + Androstenedione + Oxygen + 2 H+ <=> 11beta-Hydroxyandrost-4-ene-3,17-dione + 2 Oxidized adrenal ferredoxin + H2O (R02725, EC 1.14.15.4). Catalysed by steroid 11beta-monooxygenase: 135985062.
- 11beta-Hydroxyandrost-4-ene-3,17-dione <=> Adrenosterone. 11beta-Hydroxyandrost-4-ene-3,17-dione + NADP+ <=> Adrenosterone + NADPH + H+ (R04758, EC 1.1.1.146). Catalysed by corticosteroid 11-beta-dehydrogenase isozyme 1: 135997108, 135997134, HSD11B1L.
- Androstenedione <=> 5alpha-Androstane-3,17-dione. 5alpha-Androstane-3,17-dione + NADP+ <=> Androstenedione + NADPH + H+ (R10242, EC 1.3.1.22). Catalysed by 3-oxo-5-alpha-steroid 4-dehydrogenase 1: SRD5A1, 136002074; 3-oxo-5-alpha-steroid 4-dehydrogenase 2: SRD5A2; 3-oxo-5-alpha-steroid 4-dehydrogenase 3 / polyprenol reductase: SRD5A3.
- 5alpha-Androstane-3,17-dione <=> Dihydrotestosterone. 5alpha-Androstane-3,17-dione + NADPH + H+ <=> Dihydrotestosterone + NADP+ (R13220, EC 1.1.1.64). Catalysed by testosterone 17beta-dehydrogenase (NADP+): HSD17B3.
- Androsterone <=> 5alpha-Androstane-3,17-dione. Androsterone + NAD+ <=> 5alpha-Androstane-3,17-dione + NADH + H+ (R02476, EC 1.1.1.-). Catalysed by 11-cis-retinol dehydrogenase / 3alpha-hydroxysteroid dehydrogenase: RDH5.
- Progesterone <=> 5beta-Pregnane-3,20-dione. 5beta-Pregnane-3,20-dione + Acceptor <=> Progesterone + Reduced acceptor (R02215, EC 1.3.99.6). Catalysed by 3-oxo-5-beta-steroid 4-dehydrogenase: AKR1D1.
- Progesterone <=> 11beta-Hydroxyprogesterone. Progesterone + 2 Reduced ferredoxin + Oxygen + 2 H+ <=> 11beta-Hydroxyprogesterone + 2 Oxidized ferredoxin + H2O (R02218, EC 1.14.15.4). Catalysed by steroid 11beta-monooxygenase: 135985062.
- 11beta-Hydroxyprogesterone <=> Corticosterone. 11beta-Hydroxyprogesterone + [Reduced NADPH---hemoprotein reductase] + Oxygen <=> Corticosterone + [Oxidized NADPH---hemoprotein reductase] + H2O (R03849, EC 1.14.14.16). Catalysed by steroid 21-monooxygenase: 136000771.
- Progesterone <=> 5beta-Pregnane-3,20-dione. Progesterone + NADPH + H+ <=> 5beta-Pregnane-3,20-dione + NADP+ (R02219, EC 1.3.1.3). Catalysed by 3-oxo-5-beta-steroid 4-dehydrogenase: AKR1D1.
- Dehydroepiandrosterone <=> Dehydroepiandrosterone sulfate. Dehydroepiandrosterone sulfate + H2O <=> Dehydroepiandrosterone + Sulfate (R03404, EC 3.1.6.2). Catalysed by steryl-sulfatase: STS.
- Dehydroepiandrosterone <=> Dehydroepiandrosterone sulfate. 3'-Phosphoadenylyl sulfate + Dehydroepiandrosterone <=> Adenosine 3',5'-bisphosphate + Dehydroepiandrosterone sulfate (R03405, EC 2.8.2.2). Catalysed by alcohol sulfotransferase: SULT2B1.
- Estrone <=> Estradiol-17beta. Estradiol-17beta + NAD+ <=> Estrone + NADH + H+ (R02352, EC 1.1.1.62). Catalysed by 17beta-estradiol 17-dehydrogenase: HSD17B1 (135998161); 17beta-estradiol 17-dehydrogenase / very-long-chain 3-oxoacyl-CoA reductase: HSD17B12 (135989872); 17beta-estradiol 17-dehydrogenase / 3alpha(17beta)-hydroxysteroid dehydrogenase (NAD+): HSD17B2; 17beta-estradiol 17-dehydrogenase / 3alpha(17beta)-hydroxysteroid dehydrogenase (NAD+) / 3-oxoacyl-[acyl-carrier protein] reductase alpha subunit: HSD17B8; 17beta-estradiol 17-dehydrogenase / 3beta-hydroxysteroid 3-dehydrogenase: HSD17B7.
- Estradiol-17beta <=> 19-Oxotestosterone. 19-Oxotestosterone + Oxygen + [Reduced NADPH---hemoprotein reductase] <=> Estradiol-17beta + Formate + [Oxidized NADPH---hemoprotein reductase] + H2O (R03087, EC 1.14.14.14). Catalysed by aromatase: 135992623.
- 19-Oxotestosterone <=> 19-Hydroxytestosterone. 19-Hydroxytestosterone + [Reduced NADPH---hemoprotein reductase] + Oxygen <=> 19-Oxotestosterone + [Oxidized NADPH---hemoprotein reductase] + 2 H2O (R04761, EC 1.14.14.14). Catalysed by aromatase: 135992623.
- 19-Hydroxytestosterone <=> Testosterone. Testosterone + [Reduced NADPH---hemoprotein reductase] + Oxygen <=> 19-Hydroxytestosterone + [Oxidized NADPH---hemoprotein reductase] + H2O (R02501, EC 1.14.14.14). Catalysed by aromatase: 135992623.
- Testosterone <=> Androstenediol. Testosterone + H+ + NADH <=> Androstenediol + NAD+ (R02499, EC 1.1.1.145, 5.3.3.1). Catalysed by 3beta-hydroxy-Delta5-steroid dehydrogenase / steroid Delta-isomerase: 136002658.
- Estriol <=> 16alpha-Hydroxyestrone. Estriol + NAD+ <=> 16alpha-Hydroxyestrone + NADH + H+ (R04681, EC 1.1.1.62). Catalysed by 17beta-estradiol 17-dehydrogenase: HSD17B1; 17beta-estradiol 17-dehydrogenase / very-long-chain 3-oxoacyl-CoA reductase: HSD17B12; 17beta-estradiol 17-dehydrogenase / 3alpha(17beta)-hydroxysteroid dehydrogenase (NAD+): HSD17B2; 17beta-estradiol 17-dehydrogenase / 3alpha(17beta)-hydroxysteroid dehydrogenase (NAD+) / 3-oxoacyl-[acyl-carrier protein] reductase alpha subunit: HSD17B8; 17beta-estradiol 17-dehydrogenase / 3beta-hydroxysteroid 3-dehydrogenase: HSD17B7.
- Estriol <=> 16alpha-Hydroxyestrone. Estriol + NADP+ <=> 16alpha-Hydroxyestrone + NADPH + H+ (R04682, EC 1.1.1.62). Catalysed by 17beta-estradiol 17-dehydrogenase: HSD17B1; 17beta-estradiol 17-dehydrogenase / very-long-chain 3-oxoacyl-CoA reductase: HSD17B12; 17beta-estradiol 17-dehydrogenase / 3alpha(17beta)-hydroxysteroid dehydrogenase (NAD+): HSD17B2; 17beta-estradiol 17-dehydrogenase / 3alpha(17beta)-hydroxysteroid dehydrogenase (NAD+) / 3-oxoacyl-[acyl-carrier protein] reductase alpha subunit: HSD17B8; 17beta-estradiol 17-dehydrogenase / 3beta-hydroxysteroid 3-dehydrogenase: HSD17B7.
- Estrone <=> Estradiol-17beta. Estradiol-17beta + NADP+ <=> Estrone + NADPH + H+ (R02353, EC 1.1.1.62). Catalysed by 17beta-estradiol 17-dehydrogenase: HSD17B1; 17beta-estradiol 17-dehydrogenase / very-long-chain 3-oxoacyl-CoA reductase: HSD17B12; 17beta-estradiol 17-dehydrogenase / 3alpha(17beta)-hydroxysteroid dehydrogenase (NAD+): HSD17B2; 17beta-estradiol 17-dehydrogenase / 3alpha(17beta)-hydroxysteroid dehydrogenase (NAD+) / 3-oxoacyl-[acyl-carrier protein] reductase alpha subunit: HSD17B8; 17beta-estradiol 17-dehydrogenase / 3beta-hydroxysteroid 3-dehydrogenase: HSD17B7.
- Thymine <=> Thymidine. Thymidine + Orthophosphate <=> Thymine + 2-Deoxy-D-ribose 1-phosphate (R01570, EC 2.4.2.4). Catalysed by thymidine phosphorylase: TYMP (136002500).
- Thymidine <=> dTMP. ATP + Thymidine <=> ADP + dTMP (R01567, EC 2.7.1.21). Catalysed by thymidine kinase: TK2 (135992025), TK1 (135996185).
- dTMP <=> dTDP. dTDP + H2O <=> dTMP + Orthophosphate (R02092, EC 3.6.1.5). Catalysed by apyrase: ENTPD3, ENTPD1, 135996400, ENTPD8, 135996532.
- dTDP <=> dTTP. dTTP + H2O <=> dTDP + Orthophosphate (R02095, EC 3.6.1.5). Catalysed by apyrase: ENTPD3, ENTPD1, 135996400, ENTPD8, 135996532.
- dTTP <=> dTMP. dTTP + H2O <=> dTMP + Diphosphate (R11323, EC 3.6.1.9, 3.6.1.-). Catalysed by ectonucleotide pyrophosphatase/phosphodiesterase family member 1/3: ENPP1, ENPP3; putative bifunctional nucleoside triphosphate pyrophosphatase / methyltransferase: ASMTL.
- Thymidine <=> dTMP. dTMP + H2O <=> Thymidine + Orthophosphate (R01569, EC 3.1.3.5, 3.1.3.89). Catalysed by 5'-nucleotidase: NT5C1B, 135989141, NT5C2, NT5M, NT5C, NT5C1A, NT5DC4; 5'-deoxynucleotidase: HDDC2; 5'-nucleotidase: NT5E.
- iGb3-Cer + UDP-N-acetyl-D-galactosamine <=> iGb4-Cer. UDP-N-acetyl-D-galactosamine + iGb3-Cer <=> UDP + iGb4-Cer (R11321, EC 2.4.1.79). Catalysed by galactosylgalactosylglucosylceramide beta-D-acetylgalactosaminyltransferase: B3GALNT1.
- iGb4-Cer + UDP-N-acetyl-D-galactosamine <=> (Gal)2 (GalNAc)2 (Glc)1 (Cer)1. UDP-N-acetyl-D-galactosamine + iGb4-Cer <=> UDP + G02977 (R11322, EC 2.4.1.88). Catalysed by globoside alpha-N-acetylgalactosaminyltransferase: 135996506.
- Thomsen-Friedenreich antigen <=> Sialyl T antigen. CMP-N-acetylneuraminate + Thomsen-Friedenreich antigen <=> CMP + Sialyl T antigen (R05913, EC 2.4.3.4). Catalysed by beta-galactoside alpha-2,3-sialyltransferase (sialyltransferase 4A): ST3GAL1 (135985229); beta-galactoside alpha-2,3-sialyltransferase (sialyltransferase 4B): ST3GAL2 (135992164).
- Sialyl T antigen <=> (Gal)1 (GalNAc)1 (Neu5Ac)2 (Ser/Thr)1. CMP-N-acetylneuraminate + Sialyl T antigen <=> CMP + G00027 (R05914, EC 2.4.3.3, 2.4.3.7). Catalysed by N-acetylgalactosaminide alpha-2,6-sialyltransferase (sialyltransferase 7C): ST6GALNAC3 (136002277); N-acetylgalactosaminide alpha-2,6-sialyltransferase (sialyltransferase 7D): ST6GALNAC4 (135996452); alpha-N-acetylgalactosaminide alpha-2,6-sialyltransferase (sialyltransferase 7A): ST6GALNAC1 (135996143); alpha-N-acetylgalactosaminide alpha-2,6-sialyltransferase (sialyltransferase 7B): ST6GALNAC2 (135996215).
- (GalNAc)1 (GlcNAc)1 (Ser/Thr)1 <=> (Gal)1 (GalNAc)1 (GlcNAc)1 (Ser/Thr)1. UDP-D-galactose + G00031 <=> UDP + G00032 (R07628, EC 2.4.1.-). Catalysed by beta-1,4-galactosyltransferase 5: B4GALT5.
- Biotin <=> Biotinyl-5'-AMP. ATP + Biotin <=> Diphosphate + Biotinyl-5'-AMP (R01074, EC 6.3.4.10, 6.3.4.11, 6.3.4.15, 6.3.4.9). Catalysed by biotin---protein ligase: HLCS (135991941).
- Biotinyl-5'-AMP <=> Holo-[carboxylase]. Biotinyl-5'-AMP + Apo-[carboxylase] <=> AMP + Holo-[carboxylase] (R05145, EC 6.3.4.10, 6.3.4.11, 6.3.4.15, 6.3.4.9). Catalysed by biotin---protein ligase: HLCS.
- HCO3- <=> CO2. HCO3- + H+ <=> CO2 + H2O (R10092, EC 4.2.1.1). Catalysed by carbonic anhydrase: 135986116; carbonic anhydrase 2: 135984787; carbonic anhydrase 4: CA4 (135995690).
- Starch <=> Dextrin. Starch <=> Dextrin + Maltose (R02112, EC 3.2.1.1). Catalysed by alpha-amylase: 136001309, 136001313.
- Maltodextrin <=> Maltose. Maltodextrin + H2O <=> Maltose (R11262, EC 3.2.1.1). Catalysed by alpha-amylase: 136001309, 136001313.
- Maltose <=> D-Glucose. Maltose + H2O <=> 2 D-Glucose (R00028, EC 3.2.1.20). Catalysed by lysosomal alpha-glucosidase: 135994176, GAA; neutral alpha-glucosidase C: GANC.
- S-Adenosyl-L-homocysteine <=> S-Adenosyl-L-methionine. S-Adenosyl-L-methionine + Glycine <=> S-Adenosyl-L-homocysteine + Sarcosine (R00367, EC 2.1.1.20). Catalysed by glycine N-methyltransferase: GNMT (135986872).
- 6-Pyruvoyltetrahydropterin <=> 6-Lactoyl-5,6,7,8-tetrahydropterin. 6-Lactoyl-5,6,7,8-tetrahydropterin + NADP+ <=> 6-Pyruvoyltetrahydropterin + NADPH + H+ (R04285, EC 1.1.1.184). Catalysed by carbonyl reductase 1: 135992680.
- 6-Lactoyl-5,6,7,8-tetrahydropterin <=> Tetrahydrobiopterin. Tetrahydrobiopterin + NADP+ <=> 6-Lactoyl-5,6,7,8-tetrahydropterin + NADPH + H+ (R01813, EC 1.1.1.153). Catalysed by sepiapterin reductase: SPR.
- Tetrahydrobiopterin <=> Dihydrobiopterin. Dihydrobiopterin + NADH + H+ <=> Tetrahydrobiopterin + NAD+ (R01793, EC 1.5.1.34). Catalysed by dihydropteridine reductase: QDPR (135988451).
- 7,8-Dihydrobiopterin <=> Sepiapterin. 7,8-Dihydrobiopterin + NADP+ <=> Sepiapterin + NADPH + H+ (R02975, EC 1.1.1.153, 1.1.1.184). Catalysed by sepiapterin reductase: SPR; carbonyl reductase 1: 135992680.
- Tetrahydrobiopterin <=> Dihydrobiopterin. Dihydrobiopterin + NADPH + H+ <=> Tetrahydrobiopterin + NADP+ (R01794, EC 1.5.1.34). Catalysed by dihydropteridine reductase: QDPR.
- Tetrahydrobiopterin <=> 4a-Hydroxytetrahydrobiopterin. L-Phenylalanine + Tetrahydrobiopterin + Oxygen <=> L-Tyrosine + 4a-Hydroxytetrahydrobiopterin (R07211, EC 1.14.16.1). Catalysed by phenylalanine-4-hydroxylase: PAH.
- 4a-Hydroxytetrahydrobiopterin <=> Dihydrobiopterin. 4a-Hydroxytetrahydrobiopterin <=> Dihydrobiopterin + H2O (R04734, EC 4.2.1.96). Catalysed by 4a-hydroxytetrahydrobiopterin dehydratase: PCBD1 (135990998), PCBD2 (135993886).
- Tetrahydrobiopterin <=> 4a-Hydroxytetrahydrobiopterin. L-Tyrosine + Tetrahydrobiopterin + Oxygen <=> 3,4-Dihydroxy-L-phenylalanine + 4a-Hydroxytetrahydrobiopterin (R07212, EC 1.14.16.2). Catalysed by tyrosine 3-monooxygenase: 135987952, TH.
- Tetrahydrobiopterin <=> 4a-Hydroxytetrahydrobiopterin. L-Tryptophan + Tetrahydrobiopterin + Oxygen <=> 5-Hydroxy-L-tryptophan + 4a-Hydroxytetrahydrobiopterin (R07213, EC 1.14.16.4). Catalysed by tryptophan 5-monooxygenase: TPH1, TPH2.
- 6-(1'-Hydroxy-2'-oxopropyl)-tetrahydropterin <=> 6-Pyruvoyltetrahydropterin. 6-(1'-Hydroxy-2'-oxopropyl)-tetrahydropterin + NADP+ <=> 6-Pyruvoyltetrahydropterin + NADPH + H+ (R11763, EC 1.1.1.153). Catalysed by sepiapterin reductase: SPR.
- Tetrahydrobiopterin <=> 7,8-Dihydrobiopterin. Tetrahydrobiopterin + NADP+ <=> 7,8-Dihydrobiopterin + NADPH + H+ (R11765, EC 1.5.1.3). Catalysed by dihydrofolate reductase: DHFR.
- Naringenin <=> Naringenin 7-O-beta-D-glucoside. Naringenin 7-O-beta-D-glucoside + H2O <=> Naringenin + beta-D-Glucose (R13081, EC 3.2.1.21). Catalysed by beta-glucosidase: 135997639.
- N-Acetylneuraminate <=> N-Acetyl-D-mannosamine. N-Acetylneuraminate <=> N-Acetyl-D-mannosamine + Pyruvate (R01811, EC 4.1.3.3). Catalysed by N-acetylneuraminate lyase: NPL (135996784).
- Tyramine <=> 4-Hydroxyphenylacetaldehyde. Tyramine + H2O + Oxygen <=> 4-Hydroxyphenylacetaldehyde + Ammonia + Hydrogen peroxide (R02382, EC 1.4.3.21). Catalysed by primary-amine oxidase: 135998020.
- Very-long-chain acyl-CoA <=> Very-long-chain trans-2,3-dehydroacyl-CoA. Very-long-chain acyl-CoA + NADP+ <=> Very-long-chain trans-2,3-dehydroacyl-CoA + NADPH + H+ (R10828, EC 1.3.1.93). Catalysed by very-long-chain enoyl-CoA reductase: TECR (136000996), 136002603.
- 1,3-Diaminopropane <=> 3-Aminopropanal. 1,3-Diaminopropane + Oxygen + H2O <=> 3-Aminopropanal + Ammonia + Hydrogen peroxide (R03139, EC 1.4.3.21). Catalysed by primary-amine oxidase: 135998020.
- (S)-4-Hydroxymandelonitrile <=> Dhurrin. Dhurrin + H2O <=> (S)-4-Hydroxymandelonitrile + beta-D-Glucose (R10035, EC 3.2.1.21). Catalysed by beta-glucosidase: 135997639.
- Sphinganine <=> Sphinganine 1-phosphate. ATP + Sphinganine <=> ADP + Sphinganine 1-phosphate (R02976, EC 2.7.1.91). Catalysed by sphingosine kinase: SPHK1.
- Sphinganine 1-phosphate <=> Ethanolamine phosphate. Sphinganine 1-phosphate <=> Ethanolamine phosphate + Hexadecanal (R02464, EC 4.1.2.27). Catalysed by sphinganine-1-phosphate aldolase: SGPL1.
- Ethanolamine phosphate <=> Acetaldehyde. Ethanolamine phosphate + H2O <=> Acetaldehyde + Ammonia + Orthophosphate (R00748, EC 4.2.3.2). Catalysed by ethanolamine-phosphate phospho-lyase: ETNPPL (135987957).
- Sphinganine <=> Dihydroceramide. Dihydroceramide + H2O <=> Fatty acid + Sphinganine (R06518, EC 3.5.1.23). Catalysed by dihydroceramidase: ACER3 (135999883); acid ceramidase: ASAH1; neutral ceramidase: 135991189.
- Sphinganine <=> Sphinganine 1-phosphate. Sphinganine 1-phosphate + H2O <=> Sphinganine + Orthophosphate (R06520, EC 3.1.3.4). Catalysed by phospholipid phosphatase: PLPP2, PLPP1, PLPP3; sphingosine-1-phosphate phosphatase 1: SGPP1 (135989700); sphingosine-1-phosphate phosphotase 2: SGPP2 (135991454).
- Phytosphingosine <=> Phytoceramide. Phytoceramide + H2O <=> Fatty acid + Phytosphingosine (R06528, EC 3.5.1.23). Catalysed by acid ceramidase: ASAH1; neutral ceramidase: 135991189.
- N-Acylsphingosine <=> Ceramide 1-phosphate. ATP + N-Acylsphingosine <=> ADP + Ceramide 1-phosphate (R01495, EC 2.7.1.138). Catalysed by ceramide kinase: CERK (135984417).
- N-Acylsphingosine <=> Sphingosine. Acyl-CoA + Sphingosine <=> CoA + N-Acylsphingosine (R01496, EC 2.3.1.291, 2.3.1.297, 2.3.1.298, 2.3.1.299). Catalysed by sphingoid base N-stearoyltransferase: CERS1; sphingoid base N-palmitoyltransferase: CERS6, CERS5; very-long-chain ceramide synthase: 135999064, CERS2; very-long-chain ceramide synthase / ultra-long-chain ceramide synthase: CERS3.
- Sphingosine <=> Psychosine. UDP-alpha-D-galactose + Sphingosine <=> UDP + Psychosine (R01928, EC 2.4.1.47). Catalysed by ceramide galactosyltransferase: UGT8, 135990948.
- Sphingosine <=> Sphingosine 1-phosphate. Sphingosine 1-phosphate + H2O <=> Sphingosine + Orthophosphate (R06521, EC 3.1.3.4). Catalysed by phospholipid phosphatase: PLPP2, PLPP1, PLPP3; sphingosine-1-phosphate phosphatase 1: SGPP1; sphingosine-1-phosphate phosphotase 2: SGPP2.
- Sphingosine <=> Psychosine. Psychosine + H2O <=> D-Galactose + Sphingosine (R13179, EC 3.2.1.46). Catalysed by galactosylceramidase: GALC (135989680).
- N-Acylsphingosine <=> Glucosylceramide. Glucosylceramide + H2O <=> D-Glucose + N-Acylsphingosine (R01498, EC 3.2.1.45). Catalysed by glucosylceramidase: 136000006; non-lysosomal glucosylceramidase: GBA2 (136002168).
- N-Acylsphingosine <=> Sphingomyelin. Sphingomyelin + H2O <=> N-Acylsphingosine + Choline phosphate (R02541, EC 3.1.4.12). Catalysed by sphingomyelin phosphodiesterase: SMPD1 (135984572); sphingomyelin phosphodiesterase 2: SMPD2 (135997123); sphingomyelin phosphodiesterase 3: 135985141, SMPD3 (135992193); sphingomyelin phosphodiesterase 4: SMPD4 (135995181); ectonucleotide pyrophosphatase/phosphodiesterase family member 7: ENPP7 (135996250).
- N-Acylsphingosine <=> Galactosylceramide. Galactosylceramide + H2O <=> D-Galactose + N-Acylsphingosine (R03617, EC 3.2.1.46). Catalysed by galactosylceramidase: GALC.
- Galactosylceramide <=> GM4. Galactosylceramide + N-Acetylneuraminate <=> GM4 + H2O (R04018, EC 3.2.1.18). Catalysed by sialidase-1: NEU1 (136000757); sialidase-2/3/4: NEU2 (135991232), NEU4 (135991605), NEU3 (135997136).
- Galactosylceramide <=> Sulfatide. Sulfatide + H2O <=> Galactosylceramide + Sulfate (R04856, EC 3.1.6.8). Catalysed by arylsulfatase A: ARSA (135995922).
- N-Acylsphingosine <=> Ceramide 1-phosphate. Ceramide 1-phosphate + H2O <=> N-Acylsphingosine + Orthophosphate (R06522, EC 3.1.3.4). Catalysed by phospholipid phosphatase: PLPP2, PLPP1, PLPP3; sphingosine-1-phosphate phosphatase 1: SGPP1; sphingosine-1-phosphate phosphotase 2: SGPP2.
- N-Acylsphingosine <=> Sphingomyelin. N-Acylsphingosine + Phosphatidylcholine <=> Sphingomyelin + 1,2-Diacyl-sn-glycerol (R08969, EC 2.7.8.27). Catalysed by sphingomyelin synthase / ceramide phosphoethanolamine synthase / phosphatidylethanolamine phospholipase C: SGMS2 (135988150), SGMS1 (135990996).
- S-(Hydroxymethyl)glutathione <=> S-Formylglutathione. S-(Hydroxymethyl)glutathione + NAD+ <=> S-Formylglutathione + NADH + H+ (R06983, EC 1.1.1.284). Catalysed by S-(hydroxymethyl)glutathione dehydrogenase / alcohol dehydrogenase: 135988123.
- S-Formylglutathione <=> Formate. S-Formylglutathione + H2O <=> Formate + Glutathione (R00527, EC 3.1.2.12). Catalysed by S-formylglutathione hydrolase: ESD (135995522).
- (GlcNAc)2 (Man)5 (Asn)1 <=> (GlcNAc)3 (Man)5 (Asn)1. UDP-N-acetyl-D-glucosamine + G00012 <=> UDP + G00013 (R05983, EC 2.4.1.101). Catalysed by alpha-1,3-mannosyl-glycoprotein beta-1,2-N-acetylglucosaminyltransferase: MGAT1 (136000790).
- Molybdoenzyme molybdenum cofactor <=> Thio-molybdenum cofactor. Molybdoenzyme molybdenum cofactor + L-Cysteine + Reduced acceptor + H+ <=> Thio-molybdenum cofactor + L-Alanine + H2O + Acceptor (R11583, EC 2.8.1.9). Catalysed by molybdenum cofactor sulfurtransferase: MOCOS (135985760).
- Dopamine <=> 3,4-Dihydroxyphenylacetaldehyde. Dopamine + H2O + Oxygen <=> 3,4-Dihydroxyphenylacetaldehyde + Ammonia + Hydrogen peroxide (R04300, EC 1.4.3.21). Catalysed by primary-amine oxidase: 135998020.
- Dopamine <=> 3-Methoxytyramine. S-Adenosyl-L-methionine + Dopamine <=> S-Adenosyl-L-homocysteine + 3-Methoxytyramine (R04301, EC 2.1.1.6). Catalysed by catechol O-methyltransferase: 135988903, COMT (135995082).
- 3-Methoxy-4-hydroxyphenylacetaldehyde <=> Homovanillate. 3-Methoxy-4-hydroxyphenylacetaldehyde + NAD+ + H2O <=> Homovanillate + NADH + H+ (R04888, EC 1.2.1.5). Catalysed by aldehyde dehydrogenase (NAD(P)+): ALDH3B1.
- Homovanillate <=> 3,4-Dihydroxyphenylacetate. S-Adenosyl-L-methionine + 3,4-Dihydroxyphenylacetate <=> S-Adenosyl-L-homocysteine + Homovanillate (R03304, EC 2.1.1.6). Catalysed by catechol O-methyltransferase: 135988903, COMT.
- 3-Methoxy-4-hydroxyphenylacetaldehyde <=> Homovanillate. 3-Methoxy-4-hydroxyphenylacetaldehyde + NADP+ + H2O <=> Homovanillate + NADPH + H+ (R04889, EC 1.2.1.5). Catalysed by aldehyde dehydrogenase (NAD(P)+): ALDH3B1.
- gamma-L-Glutamyl-L-cysteine <=> 5-Oxoproline + L-Cysteine (R02743, EC 4.3.2.9). Catalysed by gamma-glutamylcyclotransferase: GGCT (135985613).
- 5-Oxoproline <=> L-Glutamate. ATP + 5-Oxoproline + 2 H2O <=> ADP + Orthophosphate + L-Glutamate (R00251, EC 3.5.2.9). Catalysed by 5-oxoprolinase (ATP-hydrolysing): OPLAH (135985140).
- Propanoate <=> Propanoyl-CoA. ATP + Propanoate + CoA <=> AMP + Diphosphate + Propanoyl-CoA (R00925, EC 6.2.1.1, 6.2.1.17). Catalysed by acetyl-CoA synthetase: ACSS1, 135989901, ACSS2; propionyl-CoA synthetase: ACSS3 (136003176).
- D-Tagatose 6-phosphate <=> D-Tagatose 1,6-bisphosphate. D-Tagatose 6-phosphate + ATP <=> D-Tagatose 1,6-bisphosphate + ADP (R03236, EC 2.7.1.11). Catalysed by 6-phosphofructokinase 1: PFKP, PFKL, PFKM.
- D-Tagatose 6-phosphate <=> D-Tagatose 1,6-bisphosphate. CTP + D-Tagatose 6-phosphate <=> CDP + D-Tagatose 1,6-bisphosphate (R03237, EC 2.7.1.11). Catalysed by 6-phosphofructokinase 1: PFKP, PFKL, PFKM.
- D-Tagatose 6-phosphate <=> D-Tagatose 1,6-bisphosphate. UTP + D-Tagatose 6-phosphate <=> UDP + D-Tagatose 1,6-bisphosphate (R03238, EC 2.7.1.11). Catalysed by 6-phosphofructokinase 1: PFKP, PFKL, PFKM.
- D-Tagatose 6-phosphate <=> D-Tagatose 1,6-bisphosphate. ITP + D-Tagatose 6-phosphate <=> IDP + D-Tagatose 1,6-bisphosphate (R03239, EC 2.7.1.11). Catalysed by 6-phosphofructokinase 1: PFKP, PFKL, PFKM.
- D-myo-Inositol 1,4,5-trisphosphate <=> 1D-myo-Inositol 1,4-bisphosphate. D-myo-Inositol 1,4,5-trisphosphate + H2O <=> 1D-myo-Inositol 1,4-bisphosphate + Orthophosphate (R03394, EC 3.1.3.56). Catalysed by inositol polyphosphate 5-phosphatase INPP5A: INPP5A; inositol polyphosphate 5-phosphatase INPP5J/K: INPP5J, INPP5K.
- 1D-myo-Inositol 1,4-bisphosphate <=> myo-Inositol 4-phosphate. 1D-myo-Inositol 1,4-bisphosphate + H2O <=> myo-Inositol 4-phosphate + Orthophosphate (R03393, EC 3.1.3.57). Catalysed by inositol polyphosphate 1-phosphatase: INPP1.
- myo-Inositol 4-phosphate <=> myo-Inositol. myo-Inositol 4-phosphate + H2O <=> myo-Inositol + Orthophosphate (R01186, EC 3.1.3.25). Catalysed by myo-inositol-1(or 4)-monophosphatase: IMPA1, IMPA2.
- D-myo-Inositol 1,4,5-trisphosphate <=> 1D-myo-Inositol 1,3,4,5-tetrakisphosphate. 1D-myo-Inositol 1,3,4,5-tetrakisphosphate + H2O <=> D-myo-Inositol 1,4,5-trisphosphate + Orthophosphate (R03434, EC 3.1.3.62). Catalysed by multiple inositol-polyphosphate phosphatase / 2,3-bisphosphoglycerate 3-phosphatase: MINPP1.
- 1D-myo-Inositol 1,3,4,5-tetrakisphosphate <=> 1D-myo-Inositol 1,3,4-trisphosphate. ATP + 1D-myo-Inositol 1,3,4-trisphosphate <=> ADP + 1D-myo-Inositol 1,3,4,5-tetrakisphosphate (R03428, EC 2.7.1.159). Catalysed by inositol-1,3,4-trisphosphate 5/6-kinase / inositol-tetrakisphosphate 1-kinase: ITPK1.
- D-myo-Inositol 1,4,5-trisphosphate <=> 1D-myo-Inositol 1,4,5,6-tetrakisphosphate. ATP + D-myo-Inositol 1,4,5-trisphosphate <=> ADP + 1D-myo-Inositol 1,4,5,6-tetrakisphosphate (R05800, EC 2.7.1.151). Catalysed by inositol-polyphosphate multikinase: IPMK.
- 1D-myo-Inositol 1,4,5,6-tetrakisphosphate <=> 1D-myo-Inositol 1,3,4,5,6-pentakisphosphate. ATP + 1D-myo-Inositol 1,4,5,6-tetrakisphosphate <=> ADP + 1D-myo-Inositol 1,3,4,5,6-pentakisphosphate (R05801, EC 2.7.1.151). Catalysed by inositol-polyphosphate multikinase: IPMK.
- Putrescine <=> 4-Aminobutyraldehyde. Putrescine + Oxygen + H2O <=> 4-Aminobutyraldehyde + Ammonia + Hydrogen peroxide (R01151, EC 1.4.3.22). Catalysed by diamine oxidase: AOC1.
- 4-Aminobutyraldehyde <=> 4-Aminobutanoate. 4-Aminobutyraldehyde + NADP+ + H2O <=> 4-Aminobutanoate + NADPH + H+ (R01986, EC 1.2.1.3). Catalysed by aldehyde dehydrogenase family 9 member A1: ALDH9A1; aldehyde dehydrogenase family 7 member A1: ALDH7A1.
- 4-Aminobutyraldehyde <=> 4-Aminobutanoate. 4-Aminobutyraldehyde + NAD+ + H2O <=> 4-Aminobutanoate + NADH + H+ (R02549, EC 1.2.1.3). Catalysed by aldehyde dehydrogenase family 9 member A1: ALDH9A1; aldehyde dehydrogenase family 7 member A1: ALDH7A1.
- N-Methylputrescine <=> 1-Methylpyrrolinium. N-Methylputrescine + Oxygen + H+ <=> 1-Methylpyrrolinium + Hydrogen peroxide + Ammonia (R04027, EC 1.4.3.21). Catalysed by primary-amine oxidase: 135998020.
- Putrescine <=> N-Acetylputrescine. Acetyl-CoA + Putrescine <=> CoA + N-Acetylputrescine (R01154, EC 2.3.1.57). Catalysed by diamine N-acetyltransferase: SAT1 (135984445).
- Spermidine <=> Spermine. S-Adenosylmethioninamine + Spermidine <=> 5'-Methylthioadenosine + Spermine (R02869, EC 2.5.1.22). Catalysed by spermine synthase: SMS (135994385).
- 5-Hydroxy-L-tryptophan <=> 5-Hydroxy-N-formylkynurenine. 5-Hydroxy-L-tryptophan + Oxygen <=> 5-Hydroxy-N-formylkynurenine (R02702, EC 1.13.11.52). Catalysed by indoleamine 2,3-dioxygenase: IDO2.
- 5-Hydroxy-N-formylkynurenine <=> 5-Hydroxykynurenine. 5-Hydroxy-N-formylkynurenine + H2O <=> 5-Hydroxykynurenine + Formate (R04911, EC 3.5.1.9). Catalysed by arylformamidase: AFMID.
- L-Adrenaline <=> L-Metanephrine. S-Adenosyl-L-methionine + L-Adrenaline <=> S-Adenosyl-L-homocysteine + L-Metanephrine (R02920, EC 2.1.1.6). Catalysed by catechol O-methyltransferase: 135988903, COMT.
- 3-Methoxy-4-hydroxyphenylglycolaldehyde <=> 3-Methoxy-4-hydroxymandelate. 3-Methoxy-4-hydroxyphenylglycolaldehyde + NAD+ + H2O <=> 3-Methoxy-4-hydroxymandelate + NADH + H+ (R04891, EC 1.2.1.5). Catalysed by aldehyde dehydrogenase (NAD(P)+): ALDH3B1.
- 3-Methoxy-4-hydroxyphenylglycolaldehyde <=> 3-Methoxy-4-hydroxymandelate. 3-Methoxy-4-hydroxyphenylglycolaldehyde + NADP+ + H2O <=> 3-Methoxy-4-hydroxymandelate + NADPH + H+ (R04892, EC 1.2.1.5). Catalysed by aldehyde dehydrogenase (NAD(P)+): ALDH3B1.
- 3,4-Dihydroxymandelaldehyde <=> 3,4-Dihydroxyphenylethyleneglycol. 3,4-Dihydroxyphenylethyleneglycol + NAD+ <=> 3,4-Dihydroxymandelaldehyde + NADH + H+ (R04880, EC 1.1.1.1). Catalysed by S-(hydroxymethyl)glutathione dehydrogenase / alcohol dehydrogenase: 135988123; alcohol dehydrogenase 1/7: 135987898, 135987917.
- 3,4-Dihydroxyphenylethyleneglycol <=> 3-Methoxy-4-hydroxyphenylethyleneglycol. S-Adenosyl-L-methionine + 3,4-Dihydroxyphenylethyleneglycol <=> S-Adenosyl-L-homocysteine + 3-Methoxy-4-hydroxyphenylethyleneglycol (R04881, EC 2.1.1.6). Catalysed by catechol O-methyltransferase: 135988903, COMT.
- 3,4-Dihydroxymandelaldehyde <=> 3,4-Dihydroxymandelate. 3,4-Dihydroxymandelaldehyde + NAD+ + H2O <=> 3,4-Dihydroxymandelate + NADH + H+ (R04882, EC 1.2.1.5). Catalysed by aldehyde dehydrogenase (NAD(P)+): ALDH3B1.
